Microbial metabolism in diverse environments - Burkholderia mallei NCTC 10247 (part 3 of 3)
KEGG pathway bmaz01120
Organism: Burkholderia mallei NCTC 10247 (Prokaryotes > Bacteria > Betaproteobacteria > Burkholderia)
Derived from the reference map by orthology, which does not show that the pathway is active here.

[Further reactions]
D-Glucose 1-phosphate <=> alpha-D-Glucose. D-Glucose 1-phosphate + H2O <=> alpha-D-Glucose + Orthophosphate (R00947, EC 3.1.3.10). Catalysed by glucose-1-phosphatase: BM44_4833.
alpha-D-Glucose <=> beta-D-Glucose (R01602, EC 5.1.3.3). Catalysed by aldose 1-epimerase: BM44_67.
D-Glucono-1,5-lactone <=> D-Gluconic acid. D-Glucono-1,5-lactone + H2O <=> D-Gluconic acid (R01519, EC 3.1.1.17). Catalysed by gluconolactonase: BM44_3619.
beta-D-Glucose <=> beta-D-Glucose 6-phosphate. ATP + beta-D-Glucose <=> ADP + beta-D-Glucose 6-phosphate (R01600, EC 2.7.1.2). Catalysed by glucokinase: glk (BM44_1218).
alpha-D-Glucose <=> alpha-D-Glucose 6-phosphate. ATP + alpha-D-Glucose <=> ADP + alpha-D-Glucose 6-phosphate (R01786, EC 2.7.1.2). Catalysed by glucokinase: glk.
D-Glucose 1-phosphate <=> alpha-D-Glucose 6-phosphate (R00959, EC 5.4.2.2). Catalysed by phosphomannomutase / phosphoglucomutase: BM44_1163.
Butanoyl-CoA <=> Crotonoyl-CoA. Butanoyl-CoA + NAD+ <=> Crotonoyl-CoA + NADH + H+ (R01171, EC 1.3.1.44). Catalysed by enoyl-[acyl-carrier protein] reductase / trans-2-enoyl-CoA reductase (NAD+): BM44_2366.
myo-Inositol <=> 2,4,6/3,5-Pentahydroxycyclohexanone. myo-Inositol + NAD+ <=> 2,4,6/3,5-Pentahydroxycyclohexanone + NADH + H+ (R01183, EC 1.1.1.18). Catalysed by myo-inositol 2-dehydrogenase / D-chiro-inositol 1-dehydrogenase: BM44_2330, BM44_2331.
2,4,6/3,5-Pentahydroxycyclohexanone <=> 3D-3,5/4-Trihydroxycyclohexane-1,2-dione. 2,4,6/3,5-Pentahydroxycyclohexanone <=> 3D-3,5/4-Trihydroxycyclohexane-1,2-dione + H2O (R02782, EC 4.2.1.44). Catalysed by inosose dehydratase: BM44_2338.
3D-3,5/4-Trihydroxycyclohexane-1,2-dione <=> 5-Deoxy-D-glucuronate. 3D-3,5/4-Trihydroxycyclohexane-1,2-dione + H2O <=> 5-Deoxy-D-glucuronate (R08603, EC 3.7.1.22). Catalysed by 3D-(3,5/4)-trihydroxycyclohexane-1,2-dione acylhydrolase (decyclizing): BM44_2337.
5-Deoxy-D-glucuronate <=> 2-Deoxy-5-keto-D-gluconic acid (R08503, EC 5.3.1.30). Catalysed by 5-deoxy-glucuronate isomerase: BM44_2339.
2-Deoxy-5-keto-D-gluconic acid <=> 2-Deoxy-5-keto-D-gluconic acid 6-phosphate. 2-Deoxy-5-keto-D-gluconic acid + ATP <=> 2-Deoxy-5-keto-D-gluconic acid 6-phosphate + ADP (R05661, EC 2.7.1.92). Catalysed by 5-dehydro-2-deoxygluconokinase: BM44_2336.
Benzoyl phosphate <=> Benzoate. Benzoyl phosphate + H2O <=> Benzoate + Orthophosphate (R01421, EC 3.6.1.7). Catalysed by acylphosphatase: acyP (BM44_3795).
Cholesterol <=> Cholest-4-en-3-one. Cholesterol + Oxygen <=> Cholest-4-en-3-one + Hydrogen peroxide (R01459, EC 1.1.3.6). Catalysed by cholesterol oxidase: BM44_3740.
Pyridoxamine <=> Pyridoxal. Pyridoxamine + H2O + Oxygen <=> Pyridoxal + Ammonia + Hydrogen peroxide (R01710, EC 1.4.3.5). Catalysed by pyridoxamine 5'-phosphate oxidase: pdxH (BM44_2870).
Pyridoxine <=> Pyridoxal. Pyridoxine + Oxygen <=> Pyridoxal + Hydrogen peroxide (R01711, EC 1.4.3.5). Catalysed by pyridoxamine 5'-phosphate oxidase: pdxH.
L-Homoserine <=> O-Phospho-L-homoserine. ATP + L-Homoserine <=> ADP + O-Phospho-L-homoserine (R01771, EC 2.7.1.39). Catalysed by homoserine kinase type II: thrB (BM44_3389).
O-Phospho-L-homoserine <=> L-Threonine. O-Phospho-L-homoserine + H2O <=> L-Threonine + Orthophosphate (R01466, EC 4.2.3.1). Catalysed by threonine synthase: thrC (BM44_1956).
L-Threonine <=> Glycine. L-Threonine <=> Glycine + Acetaldehyde (R00751, EC 4.1.2.48). Catalysed by threonine aldolase: ltaE (BM44_3909).
L-Homoserine <=> L-Aspartate 4-semialdehyde. L-Homoserine + NAD+ <=> L-Aspartate 4-semialdehyde + NADH + H+ (R01773, EC 1.1.1.3). Catalysed by homoserine dehydrogenase: BM44_1955.
L-Homoserine <=> L-Aspartate 4-semialdehyde. L-Homoserine + NADP+ <=> L-Aspartate 4-semialdehyde + NADPH + H+ (R01775, EC 1.1.1.3). Catalysed by homoserine dehydrogenase: BM44_1955.
L-Homoserine <=> O-Succinyl-L-homoserine. Succinyl-CoA + L-Homoserine <=> CoA + O-Succinyl-L-homoserine (R01777, EC 2.3.1.46). Catalysed by homoserine O-acetyltransferase/O-succinyltransferase: metX (BM44_3078).
Androsta-1,4-diene-3,17-dione <=> 9alpha-Hydroxyandrosta-1,4-diene-3,17-dione. Androsta-1,4-diene-3,17-dione + 2 Reduced ferredoxin + 2 H+ + Oxygen <=> 9alpha-Hydroxyandrosta-1,4-diene-3,17-dione + 2 Oxidized ferredoxin + H2O (R09860, EC 1.14.15.30). Catalysed by 3-ketosteroid 9alpha-monooxygenase subunit A: BM44_4256.
2,4-Diketo-3-deoxy-L-fuconate <=> (S)-Lactate. 2,4-Diketo-3-deoxy-L-fuconate + H2O <=> (S)-Lactate + Pyruvate (R10691, EC 3.7.1.26). Catalysed by 2,4-didehydro-3-deoxy-L-rhamnonate hydrolase: BM44_4773.
D-Mannonate <=> D-Fructuronate. D-Mannonate + NAD+ <=> D-Fructuronate + NADH + H+ (R02454, EC 1.1.1.57). Catalysed by fructuronate reductase: BM44_4664.
epsilon-Caprolactone <=> 6-Hydroxyhexanoic acid. epsilon-Caprolactone + H2O <=> 6-Hydroxyhexanoic acid (R03751, EC 3.1.1.17). Catalysed by gluconolactonase: BM44_3619.
N-Succinyl-LL-2,6-diaminoheptanedioate <=> LL-2,6-Diaminoheptanedioate. N-Succinyl-LL-2,6-diaminoheptanedioate + H2O <=> Succinate + LL-2,6-Diaminoheptanedioate (R02734, EC 3.5.1.18). Catalysed by succinyl-diaminopimelate desuccinylase: dapE (BM44_1786).
LL-2,6-Diaminoheptanedioate <=> meso-2,6-Diaminoheptanedioate (R02735, EC 5.1.1.7). Catalysed by diaminopimelate epimerase: dapF (BM44_3092).
meso-2,6-Diaminoheptanedioate <=> L-Lysine. meso-2,6-Diaminoheptanedioate <=> L-Lysine + CO2 (R00451, EC 4.1.1.20). Catalysed by diaminopimelate decarboxylase: lysA (BM44_3067), BM44_454, BM44_4921.
4-Hydroxy-3-methoxy-benzaldehyde <=> Vanillate. 4-Hydroxy-3-methoxy-benzaldehyde + NAD+ + H2O <=> Vanillate + NADH + H+ (R05699, EC 1.2.1.67). Catalysed by vanillin dehydrogenase: BM44_4789.
L-Fuculose 1-phosphate <=> (S)-Lactaldehyde + Glycerone phosphate. L-Fuculose 1-phosphate <=> Glycerone phosphate + (S)-Lactaldehyde (R02262, EC 4.1.2.17). Catalysed by L-fuculose-phosphate aldolase: BM44_2715.
2-Carboxy-2,5-dihydro-5-oxofuran-2-acetate <=> 3-Carboxy-cis,cis-muconate (R03307, EC 5.5.1.2). Catalysed by 3-carboxy-cis,cis-muconate cycloisomerase: pcaB (BM44_3609).
2-Carboxy-2,5-dihydro-5-oxofuran-2-acetate <=> 2-Oxo-2,3-dihydrofuran-5-acetate. 2-Carboxy-2,5-dihydro-5-oxofuran-2-acetate <=> 2-Oxo-2,3-dihydrofuran-5-acetate + CO2 (R03470, EC 4.1.1.44). Catalysed by 4-carboxymuconolactone decarboxylase: BM44_1966, pcaC (BM44_3607), BM44_3680, BM44_4194.
D-Allose 6-phosphate <=> D-Allulose 6-phosphate (R09030, EC 5.3.1.6). Catalysed by ribose 5-phosphate isomerase B: rpiB.
7-Methyl-3-oxo-6-octenoyl-CoA <=> 5-Methylhex-4-enoyl-CoA + Acetyl-CoA. 7-Methyl-3-oxo-6-octenoyl-CoA + CoA <=> 5-Methylhex-4-enoyl-CoA + Acetyl-CoA (R08091, EC 2.3.1.16). Catalysed by acetyl-CoA acyltransferase: BM44_1906, BM44_879.
(2E)-5-Methylhexa-2,4-dienoyl-CoA <=> 3-Hydroxy-5-methylhex-4-enoyl-CoA. (2E)-5-Methylhexa-2,4-dienoyl-CoA + H2O <=> 3-Hydroxy-5-methylhex-4-enoyl-CoA (R08093, EC 4.2.1.17). Catalysed by enoyl-CoA hydratase: BM44_4085; 3-hydroxyacyl-CoA dehydrogenase / enoyl-CoA hydratase / 3-hydroxybutyryl-CoA epimerase: BM44_600.
3-Hydroxy-5-methylhex-4-enoyl-CoA <=> 5-Methyl-3-oxo-4-hexenoyl-CoA. 3-Hydroxy-5-methylhex-4-enoyl-CoA + NAD+ <=> 5-Methyl-3-oxo-4-hexenoyl-CoA + NADH + H+ (R08094, EC 1.1.1.35). Catalysed by 3-hydroxyacyl-CoA dehydrogenase / enoyl-CoA hydratase / 3-hydroxybutyryl-CoA epimerase: BM44_600.
5-Methyl-3-oxo-4-hexenoyl-CoA <=> 3-Methylcrotonyl-CoA. 5-Methyl-3-oxo-4-hexenoyl-CoA + CoA <=> 3-Methylcrotonyl-CoA + Acetyl-CoA (R08095, EC 2.3.1.16). Catalysed by acetyl-CoA acyltransferase: BM44_1906, BM44_879.
4-Hydroxyphenylglyoxylate <=> 4-Hydroxybenzaldehyde. 4-Hydroxyphenylglyoxylate <=> 4-Hydroxybenzaldehyde + CO2 (R02672, EC 4.1.1.7). Catalysed by benzoylformate decarboxylase: mdlC (BM44_2882).
2-Aminoethylphosphonate <=> Phosphonoacetaldehyde. 2-Aminoethylphosphonate + Pyruvate <=> Phosphonoacetaldehyde + L-Alanine (R04152, EC 2.6.1.37). Catalysed by 2-aminoethylphosphonate-pyruvate transaminase: BM44_3972, phnW (BM44_4878).
O-Phospho-L-serine <=> 3-Phosphonooxypyruvate. O-Phospho-L-serine + 2-Oxoglutarate <=> 3-Phosphonooxypyruvate + L-Glutamate (R04173, EC 2.6.1.52). Catalysed by phosphoserine aminotransferase: serC (BM44_1736), serC (BM44_2794).
2,3,4,5-Tetrahydrodipicolinate <=> (2S,4S)-4-Hydroxy-2,3,4,5-tetrahydrodipicolinate. 2,3,4,5-Tetrahydrodipicolinate + NAD+ + H2O <=> (2S,4S)-4-Hydroxy-2,3,4,5-tetrahydrodipicolinate + NADH + H+ (R04198, EC 1.17.1.8). Catalysed by 4-hydroxy-tetrahydrodipicolinate reductase: dapB (BM44_678).
2,3,4,5-Tetrahydrodipicolinate <=> (2S,4S)-4-Hydroxy-2,3,4,5-tetrahydrodipicolinate. 2,3,4,5-Tetrahydrodipicolinate + NADP+ + H2O <=> (2S,4S)-4-Hydroxy-2,3,4,5-tetrahydrodipicolinate + NADPH + H+ (R04199, EC 1.17.1.8). Catalysed by 4-hydroxy-tetrahydrodipicolinate reductase: dapB.
3-Chloro-cis,cis-muconate <=> Protoanemonin. 3-Chloro-cis,cis-muconate <=> Protoanemonin + Hydrochloric acid + CO2 (R05390, EC 5.5.1.1). Catalysed by muconate cycloisomerase: BM44_3479.
Protoanemonin <=> cis-Acetylacrylate. Protoanemonin + H2O <=> cis-Acetylacrylate (R05510, EC 3.1.1.45). Catalysed by carboxymethylenebutenolidase: BM44_223, BM44_3373.
2,3,4,5-Tetrahydrodipicolinate <=> N-Succinyl-2-L-amino-6-oxoheptanedioate. Succinyl-CoA + 2,3,4,5-Tetrahydrodipicolinate + H2O <=> CoA + N-Succinyl-2-L-amino-6-oxoheptanedioate (R04365, EC 2.3.1.117). Catalysed by 2,3,4,5-tetrahydropyridine-2,6-dicarboxylate N-succinyltransferase: dapD (BM44_1788).
N-Succinyl-LL-2,6-diaminoheptanedioate <=> N-Succinyl-2-L-amino-6-oxoheptanedioate. N-Succinyl-LL-2,6-diaminoheptanedioate + 2-Oxoglutarate <=> N-Succinyl-2-L-amino-6-oxoheptanedioate + L-Glutamate (R04475, EC 2.6.1.17). Catalysed by acetylornithine/N-succinyldiaminopimelate aminotransferase: BM44_1509, argD (BM44_2726); N-succinyldiaminopimelate aminotransferase: dapC (BM44_1789).
cis-4-Carboxymethylenebut-2-en-4-olide <=> 2-Maleylacetate. cis-4-Carboxymethylenebut-2-en-4-olide + H2O <=> 2-Maleylacetate (R03893, EC 3.1.1.45). Catalysed by carboxymethylenebutenolidase: BM44_223, BM44_3373.
Chloroacetaldehyde <=> Chloroacetic acid. Chloroacetaldehyde + NAD+ + H2O <=> Chloroacetic acid + NADH + H+ (R05286, EC 1.2.1.3). Catalysed by aldehyde dehydrogenase (NAD+): BM44_1579, BM44_2027.
Chloroacetic acid <=> Glycolate. Chloroacetic acid + H2O <=> Glycolate + Hydrochloric acid (R05287, EC 3.8.1.2). Catalysed by 2-haloacid dehalogenase: dehII (BM44_1766), dehII (BM44_3456).
4-Methylmuconolactone <=> 3-Methyl-cis,cis-hexadienedioate (R05300, EC 5.5.1.1). Catalysed by muconate cycloisomerase: BM44_3479.
trans-3-Chloro-2-propene-1-ol <=> trans-3-Chloroallyl aldehyde. trans-3-Chloro-2-propene-1-ol + NAD+ <=> trans-3-Chloroallyl aldehyde + NADH + H+ (R05233, EC 1.1.1.1). Catalysed by S-(hydroxymethyl)glutathione dehydrogenase / alcohol dehydrogenase: BM44_2904; alcohol dehydrogenase, propanol-preferring: BM44_3511, BM44_3538.
trans-3-Chloroallyl aldehyde <=> trans-3-Chloroacrylic acid. trans-3-Chloroallyl aldehyde + H2O <=> trans-3-Chloroacrylic acid + 2 H+ (R05237, EC 1.2.1.3). Catalysed by aldehyde dehydrogenase (NAD+): BM44_1579, BM44_2027.
cis-3-Chloro-2-propene-1-ol <=> cis-3-Chloroallyl aldehyde. cis-3-Chloro-2-propene-1-ol + NAD+ <=> cis-3-Chloroallyl aldehyde + NADH + H+ (R05234, EC 1.1.1.1). Catalysed by S-(hydroxymethyl)glutathione dehydrogenase / alcohol dehydrogenase: BM44_2904; alcohol dehydrogenase, propanol-preferring: BM44_3511, BM44_3538.
cis-3-Chloroallyl aldehyde <=> cis-3-Chloroacrylic acid. cis-3-Chloroallyl aldehyde + H2O <=> cis-3-Chloroacrylic acid + 2 H+ (R05238, EC 1.2.1.3). Catalysed by aldehyde dehydrogenase (NAD+): BM44_1579, BM44_2027.
Phenylacetaldehyde <=> Phenylacetic acid. Phenylacetaldehyde + NAD+ + H2O <=> Phenylacetic acid + NADH + H+ (R02536, EC 1.2.1.39). Catalysed by phenylacetaldehyde dehydrogenase: feaB (BM44_4122), BM44_612.
Benzoylacetyl-CoA <=> Benzoyl-CoA. Benzoylacetyl-CoA + CoA <=> Benzoyl-CoA + Acetyl-CoA (R05506, EC 2.3.1.16). Catalysed by acetyl-CoA acyltransferase: BM44_1906, BM44_879.
3-(3-Hydroxyphenyl)propanoic acid <=> 3-(2,3-Dihydroxyphenyl)propanoate. 3-(3-Hydroxyphenyl)propanoic acid + Oxygen + NADH + H+ <=> 3-(2,3-Dihydroxyphenyl)propanoate + H2O + NAD+ (R06786, EC 1.14.13.127). Catalysed by 3-(3-hydroxy-phenyl)propionate hydroxylase: BM44_1291.
Phenylpropanoate <=> cis-3-(Carboxy-ethyl)-3,5-cyclo-hexadiene-1,2-diol. Phenylpropanoate + Oxygen + NADH + H+ <=> cis-3-(Carboxy-ethyl)-3,5-cyclo-hexadiene-1,2-diol + NAD+ (R06782, EC 1.14.12.19). Catalysed by 3-phenylpropionate/trans-cinnamate dioxygenase ferredoxin reductase component: BM44_4160; 3-phenylpropionate/trans-cinnamate dioxygenase ferredoxin component: BM44_4148.
4-Chlorocatechol <=> 3-Chloro-cis,cis-muconate. 4-Chlorocatechol + Oxygen <=> 3-Chloro-cis,cis-muconate (R04258, EC 1.13.11.1). Catalysed by catechol 1,2-dioxygenase: catA.
cis-2-Chloro-4-carboxymethylenebut-2-en-1,4-olide <=> 2-Chloromaleylacetate. cis-2-Chloro-4-carboxymethylenebut-2-en-1,4-olide + H2O <=> 2-Chloromaleylacetate (R05511, EC 3.1.1.45). Catalysed by carboxymethylenebutenolidase: BM44_223, BM44_3373.
trans-4-Carboxymethylenebut-2-en-4-olide <=> 2-Maleylacetate. trans-4-Carboxymethylenebut-2-en-4-olide + H2O <=> 2-Maleylacetate (R06838, EC 3.1.1.45). Catalysed by carboxymethylenebutenolidase: BM44_223, BM44_3373.
Biuret <=> Urea-1-carboxylate. Biuret + H2O <=> Urea-1-carboxylate + Ammonia (R05563, EC 3.5.1.84). Catalysed by biuret amidohydrolase: BM44_3499.
D-Mannonate <=> 2-Dehydro-3-deoxy-D-gluconate. D-Mannonate <=> 2-Dehydro-3-deoxy-D-gluconate + H2O (R05606, EC 4.2.1.8). Catalysed by mannonate dehydratase: BM44_4666.
Ferulate <=> Feruloyl-CoA. Ferulate + CoA + ATP <=> Feruloyl-CoA + Products of ATP breakdown (R05744, EC 6.2.1.34). Catalysed by trans-feruloyl-CoA synthase: BM44_323.
N-Cyclohexylformamide <=> Cyclohexyl isocyanide. N-Cyclohexylformamide <=> Cyclohexyl isocyanide + H2O (R05771, EC 4.2.1.103). Catalysed by cyclohexyl-isocyanide hydratase: BM44_3449.
2,5-Dichloro-carboxymethylenebut-2-en-4-olide <=> 2,5-Dichloro-4-oxohex-2-enedioate. 2,5-Dichloro-carboxymethylenebut-2-en-4-olide + H2O <=> 2,5-Dichloro-4-oxohex-2-enedioate (R06835, EC 3.1.1.45). Catalysed by carboxymethylenebutenolidase: BM44_223, BM44_3373.
4-Hydroxyphenacyl alcohol <=> 4-Hydroxybenzoate. 4-Hydroxyphenacyl alcohol + Oxygen <=> 4-Hydroxybenzoate + Formate (R01305, EC 1.13.11.41). Catalysed by 2,4'-dihydroxyacetophenone dioxygenase: BM44_4522.
1-Hydroxymethylnaphthalene <=> 1-Naphthaldehyde. 1-Hydroxymethylnaphthalene + NAD+ <=> 1-Naphthaldehyde + NADH + H+ (R06917, EC 1.1.1.1). Catalysed by S-(hydroxymethyl)glutathione dehydrogenase / alcohol dehydrogenase: BM44_2904; alcohol dehydrogenase, propanol-preferring: BM44_3511, BM44_3538.
(2-Naphthyl)methanol <=> 2-Naphthaldehyde. (2-Naphthyl)methanol + NAD+ <=> 2-Naphthaldehyde + NADH + H+ (R06927, EC 1.1.1.1). Catalysed by S-(hydroxymethyl)glutathione dehydrogenase / alcohol dehydrogenase: BM44_2904; alcohol dehydrogenase, propanol-preferring: BM44_3511, BM44_3538.
2-Phenylacetamide <=> Phenylacetic acid. 2-Phenylacetamide + H2O <=> Phenylacetic acid + Ammonia (R02540, EC 3.5.1.4). Catalysed by amidase: BM44_224, BM44_2628, BM44_3708, BM44_4165.
alpha-Oxo-benzeneacetic acid <=> Benzaldehyde. alpha-Oxo-benzeneacetic acid <=> Benzaldehyde + CO2 (R01764, EC 4.1.1.7). Catalysed by benzoylformate decarboxylase: mdlC.
Thiobenzamide <=> Thiobenzamide S-oxide. Thiobenzamide + Oxygen + NADPH + H+ <=> Thiobenzamide S-oxide + NADP+ + H2O (R07836, EC 1.14.13.-). Catalysed by monooxygenase: ethA (BM44_3567).
Thiobenzamide S-oxide <=> Thiobenzamide S,S-dioxide. Thiobenzamide S-oxide + NADPH + H+ + Oxygen <=> Thiobenzamide S,S-dioxide + NADP+ + H2O (R07837, EC 1.14.13.-). Catalysed by monooxygenase: ethA.
Benzamide <=> Benzoate. Benzamide + H2O <=> Benzoate + Ammonia (R05590, EC 3.5.1.4). Catalysed by amidase: BM44_224, BM44_2628, BM44_3708, BM44_4165.
2-Fluorobenzoate <=> 2-Fluorocyclohexadiene-cis,cis-1,2-diol-1-carboxylate. 2-Fluorobenzoate + NADH + H+ + Oxygen <=> 2-Fluorocyclohexadiene-cis,cis-1,2-diol-1-carboxylate + NAD+ (R08100, EC 1.14.12.10). Catalysed by benzoate/toluate 1,2-dioxygenase subunit alpha: benA; benzoate/toluate 1,2-dioxygenase subunit beta: benB; benzoate/toluate 1,2-dioxygenase reductase component: benC.
2-Fluorobenzoate <=> 6-Fluorocyclohexadiene-cis,cis-1,2-diol-1-carboxylate. 2-Fluorobenzoate + NADH + H+ + Oxygen <=> 6-Fluorocyclohexadiene-cis,cis-1,2-diol-1-carboxylate + NAD+ (R08101, EC 1.14.12.10). Catalysed by benzoate/toluate 1,2-dioxygenase subunit alpha: benA; benzoate/toluate 1,2-dioxygenase subunit beta: benB; benzoate/toluate 1,2-dioxygenase reductase component: benC.
3-Fluorocatechol <=> 2-Fluoro-cis,cis-muconate. 3-Fluorocatechol + Oxygen <=> 2-Fluoro-cis,cis-muconate (R08114, EC 1.13.11.1). Catalysed by catechol 1,2-dioxygenase: catA.
5-Fluoromuconolactone <=> 2-Maleylacetate. 5-Fluoromuconolactone + H2O <=> 2-Maleylacetate + Hydrofluoric acid (R08120, EC 3.1.1.45). Catalysed by carboxymethylenebutenolidase: BM44_223, BM44_3373.
4-Fluorocatechol <=> 3-Fluoro-cis,cis-muconate. 4-Fluorocatechol + Oxygen <=> 3-Fluoro-cis,cis-muconate (R08115, EC 1.13.11.1). Catalysed by catechol 1,2-dioxygenase: catA.
3-Fluoro-cis,cis-muconate <=> 4-Fluoromuconolactone (R08116, EC 5.5.1.1). Catalysed by muconate cycloisomerase: BM44_3479.
4-Fluoromuconolactone <=> 2-Maleylacetate. 4-Fluoromuconolactone + H2O <=> 2-Maleylacetate + Hydrofluoric acid (R08121, EC 3.1.1.45). Catalysed by carboxymethylenebutenolidase: BM44_223, BM44_3373.
3-Fluorobenzoate <=> 3-Fluorocyclohexadiene-cis,cis-1,2-diol-1-carboxylate. 3-Fluorobenzoate + NADH + Oxygen + H+ <=> 3-Fluorocyclohexadiene-cis,cis-1,2-diol-1-carboxylate + NAD+ (R08108, EC 1.14.12.10). Catalysed by benzoate/toluate 1,2-dioxygenase subunit alpha: benA; benzoate/toluate 1,2-dioxygenase subunit beta: benB; benzoate/toluate 1,2-dioxygenase reductase component: benC.
3-Fluorocyclohexadiene-cis,cis-1,2-diol-1-carboxylate <=> 3-Fluorocatechol. 3-Fluorocyclohexadiene-cis,cis-1,2-diol-1-carboxylate + NAD+ <=> 3-Fluorocatechol + NADH + CO2 + H+ (R08111, EC 1.3.1.25). Catalysed by dihydroxycyclohexadiene carboxylate dehydrogenase: BM44_3496.
3-Fluorobenzoate <=> 5-Fluorocyclohexadiene-cis,cis-1,2-diol-1-carboxylate. 3-Fluorobenzoate + NADH + H+ + Oxygen <=> 5-Fluorocyclohexadiene-cis,cis-1,2-diol-1-carboxylate + NAD+ (R08109, EC 1.14.12.10). Catalysed by benzoate/toluate 1,2-dioxygenase subunit alpha: benA; benzoate/toluate 1,2-dioxygenase subunit beta: benB; benzoate/toluate 1,2-dioxygenase reductase component: benC.
5-Fluorocyclohexadiene-cis,cis-1,2-diol-1-carboxylate <=> 4-Fluorocatechol. 5-Fluorocyclohexadiene-cis,cis-1,2-diol-1-carboxylate + NAD+ <=> 4-Fluorocatechol + NADH + CO2 + H+ (R08112, EC 1.3.1.25). Catalysed by dihydroxycyclohexadiene carboxylate dehydrogenase: BM44_3496.
4-Fluorobenzoate <=> 4-Fluorocyclohexadiene-cis,cis-1,2-diol-1-carboxylate. 4-Fluorobenzoate + NADH + H+ + Oxygen <=> 4-Fluorocyclohexadiene-cis,cis-1,2-diol-1-carboxylate + NAD+ (R08110, EC 1.14.12.10). Catalysed by benzoate/toluate 1,2-dioxygenase subunit alpha: benA; benzoate/toluate 1,2-dioxygenase subunit beta: benB; benzoate/toluate 1,2-dioxygenase reductase component: benC.
4-Fluorocyclohexadiene-cis,cis-1,2-diol-1-carboxylate <=> 4-Fluorocatechol. 4-Fluorocyclohexadiene-cis,cis-1,2-diol-1-carboxylate + NAD+ <=> 4-Fluorocatechol + NADH + CO2 + H+ (R08113, EC 1.3.1.25). Catalysed by dihydroxycyclohexadiene carboxylate dehydrogenase: BM44_3496.
L-Fucono-1,5-lactone <=> L-Fuconate. L-Fucono-1,5-lactone + H2O <=> L-Fuconate (R10689, EC 3.1.1.120). Catalysed by L-fucono-1,5-lactonase: BM44_4775.
2-Dehydro-3-deoxy-L-fuconate <=> 2,4-Diketo-3-deoxy-L-fuconate. 2-Dehydro-3-deoxy-L-fuconate + NAD+ <=> 2,4-Diketo-3-deoxy-L-fuconate + NADH + H+ (R10690, EC 1.1.1.434). Catalysed by 2-dehydro-3-deoxy-L-fuconate 4-dehydrogenase: BM44_4774.
Tetrachlorocatechol <=> Tetrachloro-cis,cis-muconate. Tetrachlorocatechol + Oxygen <=> Tetrachloro-cis,cis-muconate (R09134, EC 1.13.11.1). Catalysed by catechol 1,2-dioxygenase: catA.
2,3,5-Trichlorodienelactone <=> 2,3,5-Trichloromaleylacetate. 2,3,5-Trichlorodienelactone + H2O <=> 2,3,5-Trichloromaleylacetate (R09136, EC 3.1.1.45). Catalysed by carboxymethylenebutenolidase: BM44_223, BM44_3373.
3-Chloro-2-methyldienelactone <=> 3-Chloro-2-methylmaleylacetate. 3-Chloro-2-methyldienelactone + H2O <=> 3-Chloro-2-methylmaleylacetate (R09220, EC 3.1.1.45). Catalysed by carboxymethylenebutenolidase: BM44_223, BM44_3373.
2-Chloro-5-methyl-cis-dienelactone <=> 2-Chloro-5-methylmaleylacetate. 2-Chloro-5-methyl-cis-dienelactone + H2O <=> 2-Chloro-5-methylmaleylacetate (R09222, EC 3.1.1.45). Catalysed by carboxymethylenebutenolidase: BM44_223, BM44_3373.
1D-chiro-Inositol <=> 1-Keto-D-chiro-inositol. 1D-chiro-Inositol + NAD+ <=> 1-Keto-D-chiro-inositol + NADH + H+ (R09951, EC 1.1.1.369). Catalysed by myo-inositol 2-dehydrogenase / D-chiro-inositol 1-dehydrogenase: BM44_2330, BM44_2331.
Methanesulfonic acid <=> Sulfite. Methanesulfonic acid + Reduced FMN + Oxygen <=> FMN + Sulfite + H2O + Formaldehyde (R10206, EC 1.14.14.34, 1.14.14.5). Catalysed by FMN reductase: BM44_4847; alkanesulfonate monooxygenase: ssuD (BM44_2286).
beta-L-Fucopyranose <=> L-Fucono-1,5-lactone. beta-L-Fucopyranose + NADP+ <=> L-Fucono-1,5-lactone + NADPH + H+ (R13105, EC 1.1.1.435). Catalysed by L-fucose dehydrogenase: BM44_4772.
3,24-Dioxocholest-4-en-26-oyl-CoA <=> 3-Oxochol-4-en-24-oyl-CoA. 3,24-Dioxocholest-4-en-26-oyl-CoA + CoA <=> 3-Oxochol-4-en-24-oyl-CoA + Propanoyl-CoA (R13467, EC 2.3.1.16). Catalysed by acetyl-CoA acyltransferase: BM44_1906, BM44_879.
3,22-Dioxochol-4-en-24-oyl-CoA <=> 3-Oxopregnene-20-carboxyl-CoA. 3,22-Dioxochol-4-en-24-oyl-CoA + CoA <=> 3-Oxopregnene-20-carboxyl-CoA + Acetyl-CoA (R13471, EC 2.3.1.16). Catalysed by acetyl-CoA acyltransferase: BM44_1906, BM44_879.
3-[(3aS,4S,5R,7aS)-5-Hydroxy-7a-methyl-1-oxooctahydro-1H-inden-4-yl]-3-oxopropanoyl-CoA <=> (3aS,4S,5R,7aS)-5-Hydroxy-7a-methyl-1-oxooctahydro-1H-indene-4-carboxyl-CoA + Acetyl-CoA. 3-[(3aS,4S,5R,7aS)-5-Hydroxy-7a-methyl-1-oxooctahydro-1H-inden-4-yl]-3-oxopropanoyl-CoA + CoA <=> (3aS,4S,5R,7aS)-5-Hydroxy-7a-methyl-1-oxooctahydro-1H-indene-4-carboxyl-CoA + Acetyl-CoA (R13479, EC 2.3.1.16). Catalysed by acetyl-CoA acyltransferase: BM44_1906, BM44_879.
9-Carboxy-6-methyl-3,7-dioxononanoyl-CoA <=> 7-Carboxy-4-methyl-5-oxoheptanoyl-CoA. 9-Carboxy-6-methyl-3,7-dioxononanoyl-CoA + CoA <=> 7-Carboxy-4-methyl-5-oxoheptanoyl-CoA + Acetyl-CoA (R13483, EC 2.3.1.16). Catalysed by acetyl-CoA acyltransferase: BM44_1906, BM44_879.
Guanidine <=> Carboxyguanidine. ATP + Guanidine + HCO3- <=> ADP + Orthophosphate + Carboxyguanidine (R13626, EC 6.3.4.26). Catalysed by urea/guanidine carboxylase: BM44_3860.

[Other genes on the map]
BM44_599: coA-transferase III family protein [K01796; EC 5.1.99.4]
fdx (BM44_1667): ferredoxin, 2Fe-2S type, ISC system [K04755]
BM44_4790: P-hydroxycinnamoyl CoA hydratase/lyase [K18383; EC 4.1.2.61]

[Modules complete in this genome]
Pentose phosphate pathway (Pentose phosphate cycle) (M00004)
Pentose phosphate pathway, oxidative phase, glucose-6P => ribulose-5P (M00006)
Pentose phosphate pathway, non-oxidative phase, fructose-6P => ribose-5P (M00007)
Entner-Doudoroff pathway, glucose-6P => glyceraldehyde-3P + pyruvate (M00008)
Assimilatory sulfate reduction, sulfate => H2S (M00176)
Homoprotocatechuate degradation, homoprotocatechuate => 2-oxohept-3-enedioate (M00533)
Assimilatory nitrate reduction, nitrate => ammonia (M00531)
Dissimilatory nitrate reduction, nitrate => ammonia (M00530)
Benzoate degradation, benzoate => catechol / methylbenzoate => methylcatechol (M00551)
Anthranilate degradation, anthranilate => catechol (M00637)
Catechol ortho-cleavage, catechol => 3-oxoadipate (M00568)
Phosphate acetyltransferase-acetate kinase pathway, acetyl-CoA => acetate (M00579)
CAM (Crassulacean acid metabolism), dark (M00168)
Methylcitrate cycle (M00982)
